Lipopolysaccharide Biosynthesis / Recycling in Verminephrobacter eiseniae EF01-2
Subsystem of KBase model GCF_000015565.1, a genome-scale metabolic model of Verminephrobacter eiseniae EF01-2. It holds 10 reactions.
The model file names no subsystems; reactions are grouped by the subsystem or pathway that their identifiers have in BiGG, VMH, KEGG or MetaCyc, so a group may be only a fragment of its pathway.

1. LPS heptose kinase I (LPS core synthesis)
   ATP + heptosyl-heptosyl-kdo2-lipidA -> ADP + 4 H+ + phospho-heptosyl-heptosyl-kdo2-lipidA  (cytosol)

2. heptosyltransferase III (LPS core synthesis)
   ADP-L-glycero-D-manno-heptose + phospho-heptosyl-heptosyl-kdo2-lipidA -> ADP + heptosyl-phospho-heptosyl-heptosyl-kdo2-lipidA  (cytosol)

3. LPS heptose kinase II (LPS core synthesis)
   ATP + heptosyl-phospho-heptosyl-heptosyl-kdo2-lipidA -> ADP + H+ + phospho-heptosyl-phospho-heptosyl-heptosyl-kdo2-lipidA  (cytosol)

4. 3-deoxy-D-manno-octulosonic acid transferase III (LPS core biosynthesis)
   CMP-KDO + phospho-heptosyl-phospho-heptosyl-heptosyl-kdo2-lipidA -> CMP + H+ + kdo-phospho-heptosyl-phospho-heptosyl-heptosyl-kdo2-lipidA  (cytosol)

5. rhamnosyltransferase I (LPS core biosynthesis)
   4 H+ + dTDP-rhamnose + kdo-phospho-heptosyl-phospho-heptosyl-heptosyl-kdo2-lipidA -> dTDP + inner core oligosaccharide lipid A  (cytosol)

6. glucosyltransferase I (LPS core synthesis)
   UDP-glucose + inner core oligosaccharide lipid A -> UDP + 4 H+ + glucosyl-inner core oligosaccharide lipid A  (cytosol)

7. galactosyltransferase I (LPS core synthesis)
   UDP-glucose + glucosyl-inner core oligosaccharide lipid A -> UDP + galactosyl-glucosyl-inner core oligosaccharide lipid A  (cytosol)

8. glucosyltransferase II (LPS core synthesis)
   UDP-glucose + galactosyl-glucosyl-inner core oligosaccharide lipid A -> UDP + glucosyl-galactosyl-glucosyl-inner core oligosaccharide lipid A  (cytosol)

9. glucosyltransferase III (LPS core synthesis)
   UDP-glucose + glucosyl-galactosyl-glucosyl-inner core oligosaccharide lipid A -> UDP + glucosyl-glucosyl-galactosyl-glucosyl-inner core oligosaccharide lipid A  (cytosol)

10. heptosyltransferase IV (LPS core synthesis)
   ADP-L-glycero-D-manno-heptose + glucosyl-glucosyl-galactosyl-glucosyl-inner core oligosaccharide lipid A -> ADP + core oligosaccharide lipid A  (cytosol)